metaCyc (sthiele/pyasp): 3-phenylpropanoate degradation
Organism: an organism or community that the file does not name
9 reactions.
The model file names no subsystems; reactions are grouped by the subsystem or pathway that their identifiers have in BiGG, VMH, KEGG or MetaCyc, so a group may be only a fragment of its pathway.

1. R241-RXN
   3-phenylpropionate: C9H9O2 + ATP: C10H13N5O13P3 + coenzyme A: C21H32N7O16P3S ⇌ H+: H + 3-phenylpropionyl-CoA: C30H40N7O17P3S + AMP: C10H12N5O7P + diphosphate: HO7P2  (CCO-CYTOSOL)

2. R242-RXN
   3-phenylpropionyl-CoA: C30H40N7O17P3S ⇌ a cinnamoyl-CoA: C30H38N7O17P3S + 2 H+: H  (CCO-CYTOSOL)

3. R243-RXN
   a cinnamoyl-CoA: C30H38N7O17P3S + H2O: H2O ⇌ 3-hydroxy-3-phenylpropionyl-CoA: C30H40N7O18P3S  (CCO-CYTOSOL)

4. R244-RXN
   3-hydroxy-3-phenylpropionyl-CoA: C30H40N7O18P3S + NAD+: C21H26N7O14P2 ⇌ 3-oxo-3-phenylpropionyl-CoA: C30H38N7O18P3S + H+: H + NADH: C21H27N7O14P2  (CCO-CYTOSOL)

5. rxn03796
   3-oxo-3-phenylpropionyl-CoA: C30H38N7O18P3S + coenzyme A: C21H32N7O16P3S ⇌ benzoyl-CoA: C28H36N7O17P3S + acetyl-CoA: C23H34N7O17P3S  (CCO-CYTOSOL)

6. R246-RXN
   H+: H + 3-hydroxybenzoyl-CoA: C28H36N7O18P3S + oxygen: O2 ⇌ gentisate: C7H5O4 + coenzyme A: C21H32N7O16P3S  (CCO-CYTOSOL)

7. Gentisate:oxygen 1,2-oxidoreductase (decyclizing)
   oxygen: O2 + gentisate: C7H5O4 ⇌ H+: H + maleylpyruvate: C7H4O6  (CCO-CYTOSOL)

8. 3-Maleylpyruvate cis-trans-isomerase
   maleylpyruvate: C7H4O6 ⇌ 3-fumarylpyruvate: C7H4O6  (CCO-CYTOSOL)

9. 3-Fumarylpyruvate acylhydrolase
   3-fumarylpyruvate: C7H4O6 + H2O: H2O ⇌ H+: H + fumarate: C4H2O4 + pyruvate: C3H3O3  (CCO-CYTOSOL)